A KEGG organism pathway
Organism: Alteromonas sp. CI.11.F.A3 (Prokaryotes > Bacteria > other Gammaproteobacteria > Alteromonas)
Genes are placed on KEGG's reference pathway by orthology. The organism may not use every step.
Only part of this genome's gene assignments is listed here.

Reactions
  D-erythro-1-(Imidazol-4-yl)glycerol 3-phosphate <=> 3-(Imidazol-4-yl)-2-oxopropyl phosphate. D-erythro-1-(Imidazol-4-yl)glycerol 3-phosphate <=> 3-(Imidazol-4-yl)-2-oxopropyl phosphate + H2O (R03457, EC 4.2.1.19). Catalysed by imidazoleglycerol-phosphate dehydratase / histidinol-phosphatase: hisB (R1T43_07955).
  L-Histidinol phosphate <=> L-Histidinol. L-Histidinol phosphate + H2O <=> L-Histidinol + Orthophosphate (R03013, EC 3.1.3.15). Catalysed by imidazoleglycerol-phosphate dehydratase / histidinol-phosphatase: hisB.
  L-Glutamate <=> L-Glutamyl-tRNA(Glu). tRNA(Glu) + L-Glutamate + ATP <=> L-Glutamyl-tRNA(Glu) + Diphosphate + AMP (R05578, EC 6.1.1.17). Catalysed by glutamyl-tRNA synthetase: gltX (R1T43_13855).
  L-Glutamyl-tRNA(Glu) <=> (S)-4-Amino-5-oxopentanoate. L-Glutamyl-tRNA(Glu) + NADPH + H+ <=> (S)-4-Amino-5-oxopentanoate + tRNA(Glu) + NADP+ (R04109, EC 1.2.1.70). Catalysed by glutamyl-tRNA reductase: hemA (R1T43_13380).
  Uroporphyrinogen III <=> Coproporphyrinogen III. Uroporphyrinogen III <=> Coproporphyrinogen III + 4 CO2 (R03197, EC 4.1.1.37). Catalysed by uroporphyrinogen decarboxylase: hemE (R1T43_02305).
  Glycine <=> Ammonia. Glycine + Tetrahydrofolate + NAD+ <=> 5,10-Methylenetetrahydrofolate + Ammonia + CO2 + NADH + H+ (R01221, EC 1.4.1.27). Catalysed by dihydrolipoyl dehydrogenase: lpdA (R1T43_05585); glycine cleavage system T protein (aminomethyltransferase): gcvT (R1T43_05725).
  GTP <=> 2,5-Diamino-6-(5-phospho-D-ribosylamino)pyrimidin-4(3H)-one. GTP + 4 H2O <=> Formate + 2,5-Diamino-6-(5-phospho-D-ribosylamino)pyrimidin-4(3H)-one + 2 Orthophosphate (R00425, EC 3.5.4.25). Catalysed by 3,4-dihydroxy 2-butanone 4-phosphate synthase / GTP cyclohydrolase II: ribBA (R1T43_07605).
  D-Ribulose 5-phosphate <=> L-3,4-Dihydroxybutan-2-one 4-phosphate. D-Ribulose 5-phosphate <=> L-3,4-Dihydroxybutan-2-one 4-phosphate + Formate (R07281, EC 4.1.99.12). Catalysed by 3,4-dihydroxy 2-butanone 4-phosphate synthase / GTP cyclohydrolase II: ribBA.
  2-C-Methyl-D-erythritol 2,4-cyclodiphosphate <=> 1-Hydroxy-2-methyl-2-butenyl 4-diphosphate. 2-C-Methyl-D-erythritol 2,4-cyclodiphosphate + 2 Reduced ferredoxin <=> 1-Hydroxy-2-methyl-2-butenyl 4-diphosphate + H2O + 2 Oxidized ferredoxin (R08689, EC 1.17.7.1). Catalysed by (E)-4-hydroxy-3-methylbut-2-enyl-diphosphate synthase: ispG (R1T43_07175).
  2-C-Methyl-D-erythritol 2,4-cyclodiphosphate <=> 1-Hydroxy-2-methyl-2-butenyl 4-diphosphate. 1-Hydroxy-2-methyl-2-butenyl 4-diphosphate + H2O + Oxidized flavodoxin <=> 2-C-Methyl-D-erythritol 2,4-cyclodiphosphate + Reduced flavodoxin (R10859, EC 1.17.7.3). Catalysed by (E)-4-hydroxy-3-methylbut-2-enyl-diphosphate synthase: ispG.
  Anthraniloyl-CoA <=> 2-Methylquinolin-4-ol. Anthraniloyl-CoA + 2 Malonyl-CoA <=> 2-Methylquinolin-4-ol + 3 CO2 + 3 CoA (R12049, EC 2.3.1.-). Catalysed by acyl carrier protein: acpP (R1T43_12400).
  L-Methionine <=> S-Adenosyl-L-methionine. Orthophosphate + Diphosphate + S-Adenosyl-L-methionine <=> ATP + L-Methionine + H2O (R00177, EC 2.5.1.6). Catalysed by S-adenosylmethionine synthetase: metK (R1T43_16815).
  L-Aspartate <=> 4-Phospho-L-aspartate. ATP + L-Aspartate <=> ADP + 4-Phospho-L-aspartate (R00480, EC 2.7.2.4). Catalysed by bifunctional aspartokinase / homoserine dehydrogenase 1: thrA (R1T43_05210).
  (2S,4S)-4-Hydroxy-2,3,4,5-tetrahydrodipicolinate <=> 2,3,4,5-Tetrahydrodipicolinate. 2,3,4,5-Tetrahydrodipicolinate + NAD+ + H2O <=> (2S,4S)-4-Hydroxy-2,3,4,5-tetrahydrodipicolinate + NADH + H+ (R04198, EC 1.17.1.8). Catalysed by 4-hydroxy-tetrahydrodipicolinate reductase: dapB (R1T43_13565).
  (2S,4S)-4-Hydroxy-2,3,4,5-tetrahydrodipicolinate <=> 2,3,4,5-Tetrahydrodipicolinate. 2,3,4,5-Tetrahydrodipicolinate + NADP+ + H2O <=> (2S,4S)-4-Hydroxy-2,3,4,5-tetrahydrodipicolinate + NADPH + H+ (R04199, EC 1.17.1.8). Catalysed by 4-hydroxy-tetrahydrodipicolinate reductase: dapB.
  2-Dehydro-3-deoxy-D-arabino-heptonate 7-phosphate <=> 3-Dehydroquinate. 2-Dehydro-3-deoxy-D-arabino-heptonate 7-phosphate <=> 3-Dehydroquinate + Orthophosphate (R03083, EC 4.2.3.4). Catalysed by 3-dehydroquinate synthase: aroB (R1T43_18620).
  L-Aspartate 4-semialdehyde <=> L-Homoserine. L-Homoserine + NAD+ <=> L-Aspartate 4-semialdehyde + NADH + H+ (R01773, EC 1.1.1.3). Catalysed by bifunctional aspartokinase / homoserine dehydrogenase 1: thrA.
  L-Aspartate 4-semialdehyde <=> L-Homoserine. L-Homoserine + NADP+ <=> L-Aspartate 4-semialdehyde + NADPH + H+ (R01775, EC 1.1.1.3). Catalysed by bifunctional aspartokinase / homoserine dehydrogenase 1: thrA.
  L-Glutamate + L-Cysteine => gamma-L-Glutamyl-L-cysteine. ATP + L-Glutamate + L-Cysteine <=> ADP + Orthophosphate + gamma-L-Glutamyl-L-cysteine (R00894, EC 6.3.2.2). Catalysed by glutamate---cysteine ligase: gshA (R1T43_15150).
  Acetyl-CoA <=> Malonyl-CoA. ATP + Acetyl-CoA + HCO3- <=> ADP + Orthophosphate + Malonyl-CoA (R00742, EC 6.4.1.2). Catalysed by acetyl-CoA carboxylase, biotin carboxylase subunit: accC (R1T43_01510).
  Acetate <=> Acetyl-CoA. ATP + Acetate + CoA <=> AMP + Diphosphate + Acetyl-CoA (R00235, EC 6.2.1.1). Catalysed by acetyl-CoA synthetase: acs (R1T43_03525).
  Pyruvate <=> Phosphoenolpyruvate. ATP + Pyruvate <=> ADP + Phosphoenolpyruvate (R00200, EC 2.7.1.40). Catalysed by pyruvate kinase: pyk (R1T43_08910).
  Pyruvate <=> Acetyl-CoA. Pyruvate + CoA + NAD+ <=> Acetyl-CoA + CO2 + NADH + H+ (R00209, EC 1.2.1.104). Catalysed by pyruvate dehydrogenase E1 component: aceE (R1T43_05575); dihydrolipoyl dehydrogenase: lpdA.
  2-Oxoglutarate <=> Succinyl-CoA. 2-Oxoglutarate + CoA + NAD+ <=> Succinyl-CoA + CO2 + NADH + H+ (R08549, EC 1.2.1.105). Catalysed by dihydrolipoyl dehydrogenase: lpdA.
  Uroporphyrinogen I <=> Coproporphyrinogen I. Uroporphyrinogen I <=> Coproporphyrinogen I + 4 CO2 (R04972, EC 4.1.1.37). Catalysed by uroporphyrinogen decarboxylase: hemE.
  2-Phospho-D-glycerate <=> 3-Phospho-D-glycerate (R01518, EC 5.4.2.11). Catalysed by 2,3-bisphosphoglycerate-dependent phosphoglycerate mutase: gpmA (R1T43_18935).
  L-Proline <=> (S)-1-Pyrroline-5-carboxylate. L-Proline + Quinone <=> (S)-1-Pyrroline-5-carboxylate + Hydroquinone (R01253, EC 1.5.5.2). Catalysed by RHH-type transcriptional regulator, proline utilization regulon repressor / proline dehydrogenase / delta 1-pyrroline-5-carboxylate dehydrogenase: putA (R1T43_17850).
  ADP <=> ATP. ATP + NDP <=> ADP + Nucleoside triphosphate (R00331, EC 2.7.4.6). Catalysed by nucleoside-diphosphate kinase: ndk (R1T43_07155).
  2-Oxoadipate <=> Glutaryl-CoA. 2-Oxoadipate + CoA + NAD+ <=> Glutaryl-CoA + CO2 + NADH + H+ (R01933, EC 1.2.1.-). Catalysed by dihydrolipoyl dehydrogenase: lpdA.
  D-Glucose 1-phosphate <=> alpha-D-Glucose 6-phosphate (R00959, EC 5.4.2.2). Catalysed by phosphoglucomutase: pgm (R1T43_13285).
  D-Glucose 1-phosphate <=> D-Glucose 6-phosphate (R08639, EC 5.4.2.2). Catalysed by phosphoglucomutase: pgm.
  Starch <=> D-Glucose 1-phosphate. Starch + Orthophosphate <=> Amylose + D-Glucose 1-phosphate (R02111, EC 2.4.1.1). Catalysed by 4-alpha-glucanotransferase: malQ (R1T43_08955).
  Succinate <=> Succinyl-CoA. ATP + Succinate + CoA <=> ADP + Orthophosphate + Succinyl-CoA (R00405, EC 6.2.1.5). Catalysed by succinyl-CoA synthetase alpha subunit: sucD (R1T43_10275); succinyl-CoA synthetase beta subunit: sucC (R1T43_10270).
  Succinate <=> Fumarate. Quinone + Succinate <=> Hydroquinone + Fumarate (R02164, EC 1.3.5.1). Catalysed by succinate dehydrogenase flavoprotein subunit: sdhA (R1T43_10250).
  Sulfate <=> Adenylyl sulfate. ATP + Sulfate <=> Diphosphate + Adenylyl sulfate (R00529, EC 2.7.7.4). Catalysed by sulfate adenylyltransferase subunit 2: cysD (R1T43_14830).
  Ethanol <=> Acetaldehyde. Ethanol + NAD+ <=> Acetaldehyde + NADH + H+ (R00754, EC 1.1.1.1). Catalysed by S-(hydroxymethyl)glutathione dehydrogenase / alcohol dehydrogenase: R1T43_05200.
  5'-Phosphoribosyl-N-formylglycinamide <=> 2-(Formamido)-N1-(5'-phosphoribosyl)acetamidine. ATP + 5'-Phosphoribosyl-N-formylglycinamide + L-Glutamine + H2O <=> ADP + Orthophosphate + 2-(Formamido)-N1-(5'-phosphoribosyl)acetamidine + L-Glutamate (R04463, EC 6.3.5.3). Catalysed by phosphoribosylformylglycinamidine synthase: purL (R1T43_16025).
  2-(Formamido)-N1-(5'-phosphoribosyl)acetamidine <=> Aminoimidazole ribotide. ATP + 2-(Formamido)-N1-(5'-phosphoribosyl)acetamidine <=> ADP + Orthophosphate + Aminoimidazole ribotide (R04208, EC 6.3.3.1). Catalysed by phosphoribosylformylglycinamidine cyclo-ligase: purM (R1T43_11465).
  Enzyme N6-(dihydrolipoyl)lysine + NAD+ <=> Enzyme N6-(lipoyl)lysine + NADH + H+ (R07618, EC 1.8.1.4). Catalysed by dihydrolipoyl dehydrogenase: lpdA.

The pathway described above: Biosynthesis of secondary metabolites - Alteromonas sp. CI.11.F.A3
KEGG pathway altf01110
Class: Pathway map
